One subsystem of Path2Models BMID000000141958, a genome-scale metabolic model of Lacinutrix sp. (strain 5H-3-7-4): 4 reactions and 7 genes.
The model assigns no subsystems; reactions are grouped by the KEGG pathway of their KEGG reaction, so a group may be only a fragment of its pathway. Arrows are two-way because the pipeline did not curate directions.

- H2O + 4-ammoniobutanal + NAD(+) <-> 2 H(+) + NADH(2-) + 4-aminobutanoate in the intracellular. 4-aminobutanal:NAD+ 1-oxidoreductase (EC 1.2.1.-, 1.2.1.19, 1.2.1.3), encoded by Lacal_0909 or Lacal_2209 or Lacal_2297.
- H2O + 3-ammoniopropanal + NAD(+) <-> 2 H(+) + NADH(2-) + beta-alanine zwitterion in the intracellular. 3-aminopropanal:NAD+ oxidoreductase (EC 1.2.1.-, 1.2.1.19, 1.2.1.3, 1.2.1.5, 1.2.1.8), encoded by Lacal_0909 or Lacal_2209 or Lacal_2297.
- H(+) + diphosphate(3-) + AMP + (R)-pantothenate <-> beta-alanine zwitterion + ATP + (R)-pantoate in the intracellular. (R)-Pantoate:beta-alanine ligase (AMP-forming) (EC 6.3.2.1), encoded by Lacal_0830 or MetaCyc_GHSZ_845_MONOMER.
- H(+) + L-aspartate(1-) <-> CO(2) + beta-alanine zwitterion in the intracellular. L-aspartate 1-carboxy-lyase (beta-alanine-forming) (EC 4.1.1.11, 4.1.1.15), encoded by Lacal_0829 or MetaCyc_GHSZ_844_MONOMER.

Subsystem: beta-Alanine metabolism